photorespiration II in an organism or community that the file does not name
Subsystem of GCA_003697165.2 (dienerlab/2026_strain_course), a genome-scale metabolic model of an organism or community that the file does not name. It holds 10 reactions and 13 genes.

- H2O + 2-Phosphoglycolate => Phosphate + Glycolate in the cytosol. 2-Phosphoglycolate phosphohydrolase (EC 3.1.3.18), encoded by CP033092_2_3416 or CP033092_2_342.
- NAD + Glycolate => H+ + Glyoxalate + NADH in the cytosol. Glycolate:NAD+ oxidoreductase (EC 1.1.1.26), encoded by CP033092_2_149 or CP033092_2_2848.
- Glycolate + Ubiquinone-8 => Glyoxalate + Ubiquinol-8 in the cytosol. Glycolate oxidase (EC 1.1.99.14), encoded by CP033092_2_739 and CP033092_2_740 and CP033092_2_741.
- H+ + FAD + Glycolate => Glyoxalate + FADH2 in the cytosol. Glycolate:(FAD) 2-oxidoreductase (EC 1.1.99.14), encoded by CP033092_2_739 and CP033092_2_740 and CP033092_2_741.
- NAD + Glycerate <=> H+ + NADH + Hydroxypyruvate in the cytosol. D-Glycerate:NAD+ 2-oxidoreductase (EC 1.1.1.81), encoded by CP033092_2_149 or CP033092_2_2848.
- ATP + Glycerate => H+ + ADP + 2-Phospho-D-glycerate in the cytosol. ATP:(R)-glycerate 2-phosphotransferase (EC 2.7.1.165), encoded by CP033092_2_3287 or CP033092_2_587.
- 2-Phospho-D-glycerate <=> 3-Phosphoglycerate in the cytosol. 2-Phospho-D-glycerate 2,3-phosphomutase (EC 5.4.2.12), encoded by CP033092_2_3106 or CP033092_2_92.
- H2O + Glycine + 5-10-Methylenetetrahydrofolate <=> L-Serine + Tetrahydrofolate in the cytosol. 5,10-Methylenetetrahydrofolate:glycine hydroxymethyltransferase (EC 2.1.2.1), encoded by CP033092_2_1275.
- L-Serine + H4MPT => H2O + Glycine + 5,10-Methylenetetrahydromethanopterin in the cytosol. 5,10-methylenetetrahydromethanopterin:glycine hydroxymethyltransferase (EC 2.1.2.1), encoded by CP033092_2_1275. Closed in the default model.
- NAD + Glycine + Tetrahydrofolate => CO2 + NH3 + NADH + 5-10-Methylenetetrahydrofolate in the cytosol. glycine synthase (EC 1.4.1.27), encoded by CP033092_2_895.

Genes: CP033092_2_149, CP033092_2_2848, CP033092_2_1275, CP033092_2_895, CP033092_2_3416, CP033092_2_342, CP033092_2_3106, CP033092_2_92, CP033092_2_3287, CP033092_2_587, CP033092_2_739, CP033092_2_740, CP033092_2_741